A KEGG organism pathway
Organism: Xylella fastidiosa M23 (Prokaryotes > Bacteria > other Gammaproteobacteria > Xylella)
Projected from a reference pathway through KEGG orthologs, so not all of it need apply to this organism.

[Reaction sequence 1]
1. L-Glutamate => L-Glutamyl-tRNA(Glu). tRNA(Glu) + L-Glutamate + ATP <=> L-Glutamyl-tRNA(Glu) + Diphosphate + AMP (R05578, EC 6.1.1.17). Catalysed by glutamyl-tRNA synthetase: XfasM23_1950.
2. L-Glutamyl-tRNA(Glu) => (S)-4-Amino-5-oxopentanoate. L-Glutamyl-tRNA(Glu) + NADPH + H+ <=> (S)-4-Amino-5-oxopentanoate + tRNA(Glu) + NADP+ (R04109, EC 1.2.1.70). Catalysed by glutamyl-tRNA reductase: XfasM23_2122.
3. (S)-4-Amino-5-oxopentanoate => 5-Aminolevulinate. 5-Aminolevulinate <=> (S)-4-Amino-5-oxopentanoate (R02272, EC 5.4.3.8). Catalysed by glutamate-1-semialdehyde 2,1-aminomutase: XfasM23_1419.
4. 5-Aminolevulinate => Porphobilinogen. 2 5-Aminolevulinate <=> Porphobilinogen + 2 H2O (R00036, EC 4.2.1.24). Catalysed by porphobilinogen synthase: XfasM23_1414.
5. Porphobilinogen => Hydroxymethylbilane. 4 Porphobilinogen + H2O <=> Hydroxymethylbilane + 4 Ammonia (R00084, EC 2.5.1.61). Catalysed by hydroxymethylbilane synthase: XfasM23_1225.
6. Hydroxymethylbilane => Uroporphyrinogen III. Hydroxymethylbilane <=> Uroporphyrinogen III + H2O (R03165, EC 4.2.1.75). Catalysed by uroporphyrinogen-III synthase: XfasM23_1133.
7. Uroporphyrinogen III => Coproporphyrinogen III. Uroporphyrinogen III <=> Coproporphyrinogen III + 4 CO2 (R03197, EC 4.1.1.37). Catalysed by uroporphyrinogen decarboxylase: XfasM23_0609.
8. Coproporphyrinogen III => Protoporphyrinogen IX. Coproporphyrinogen III + Oxygen <=> Protoporphyrinogen IX + 2 CO2 + 2 H2O (R03220, EC 1.3.3.3). Catalysed by coproporphyrinogen III oxidase: XfasM23_0015.
9. Protoporphyrinogen IX => Protoporphyrin. Protoporphyrinogen IX + 3 Acceptor <=> Protoporphyrin + 3 Reduced acceptor (R12605, EC 1.3.99.-). Catalysed by protoporphyrinogen IX oxidase: XfasM23_0151.
10. Protoporphyrin => Heme. Protoporphyrin + Fe2+ <=> Heme + 2 H+ (R00310, EC 4.98.1.1). Catalysed by protoporphyrin/coproporphyrin ferrochelatase: XfasM23_1664.

[Reaction sequence 2]
1. L-Glutamyl-tRNA(Glu) => (S)-4-Amino-5-oxopentanoate. Reaction R04109 (XfasM23_2122), as in step 2 of reaction sequence 1.
2. (S)-4-Amino-5-oxopentanoate => 5-Aminolevulinate. Reaction R02272 (XfasM23_1419), as in step 3 of reaction sequence 1.
3. 5-Aminolevulinate => Porphobilinogen. Reaction R00036 (XfasM23_1414), as in step 4 of reaction sequence 1.
4. Porphobilinogen => Hydroxymethylbilane. Reaction R00084 (XfasM23_1225), as in step 5 of reaction sequence 1.
5. Hydroxymethylbilane => Uroporphyrinogen III. Reaction R03165 (XfasM23_1133), as in step 6 of reaction sequence 1.
6. Uroporphyrinogen III => Precorrin 2. 2 S-Adenosyl-L-methionine + Uroporphyrinogen III <=> 2 S-Adenosyl-L-homocysteine + Precorrin 2 (R03194, EC 2.1.1.107). Catalysed by uroporphyrin-III C-methyltransferase / precorrin-2 dehydrogenase / sirohydrochlorin ferrochelatase: XfasM23_1941; uroporphyrin-III C-methyltransferase: XfasM23_1134.
7. Precorrin 2 => Sirohydrochlorin. Precorrin 2 + NAD+ <=> Sirohydrochlorin + NADH + H+ (R03947, EC 1.3.1.76). Catalysed by uroporphyrin-III C-methyltransferase / precorrin-2 dehydrogenase / sirohydrochlorin ferrochelatase: XfasM23_1941.
8. Sirohydrochlorin => Siroheme. Siroheme + 2 H+ <=> Fe2+ + Sirohydrochlorin (R02864, EC 4.99.1.4). Catalysed by uroporphyrin-III C-methyltransferase / precorrin-2 dehydrogenase / sirohydrochlorin ferrochelatase: XfasM23_1941.

[Further reactions]
* Coproporphyrin III => Fe-coproporphyrin III. Fe-coproporphyrin III + 2 H+ <=> Coproporphyrin III + Fe2+ (R11329, EC 4.99.1.9). Catalysed by protoporphyrin/coproporphyrin ferrochelatase: XfasM23_1664.
* Uroporphyrinogen I => Coproporphyrinogen I. Uroporphyrinogen I <=> Coproporphyrinogen I + 4 CO2 (R04972, EC 4.1.1.37). Catalysed by uroporphyrinogen decarboxylase: XfasM23_0609.
* Fe2+ => Fe3+. Oxygen + 4 Fe2+ + 4 H+ <=> 4 Fe3+ + 2 H2O (R00078, EC 1.16.3.1). Catalysed by bacterioferritin: XfasM23_1768.
* Heme => Heme O. Heme + H2O + trans,trans-Farnesyl diphosphate <=> Heme O + Diphosphate (R07411, EC 2.5.1.141). Catalysed by heme o synthase: XfasM23_0630.
* Heme O => Heme A. Heme O + H2O + 2 Acceptor <=> Heme A + 2 Reduced acceptor (R07412, EC 1.17.99.9). Catalysed by heme a synthase: XfasM23_0629.

Name of this pathway: Porphyrin metabolism - Xylella fastidiosa M23
KEGG pathway xfn00860
Class: Metabolism > Metabolism of cofactors and vitamins

[Modules complete in this genome]
* Heme biosynthesis, plants and bacteria, glutamate => heme (M00121)
* Siroheme biosynthesis, glutamyl-tRNA => siroheme (M00846)
